Other types of O-glycan biosynthesis - Mycolicibacterium gilvum Spyr1
KEGG pathway msp00514
Organism: Mycolicibacterium gilvum Spyr1 (Prokaryotes > Bacteria > Actinomycetota > Mycolicibacterium)
Projected from a reference pathway through KEGG orthologs, so not all of it need apply to this organism.
Class: Metabolism > Glycan biosynthesis and metabolism

[Reactions]
  Dolichyl phosphate D-mannose + [Protein]-L-serine <=> Dolichyl phosphate + G13027 (R07620, EC 2.4.1.109). Catalysed by dolichyl-phosphate-mannose-protein mannosyltransferase: Mspyr1_13270.
